Cardiolipin Biosynthesis CL(13:0/a-13:0/17:0/a-25:0) (SMP0270484)

Organism: Mus musculus
Category: Metabolite Pathway / Metabolic

Summary:
Cardiolipin (CL) is an important component of the inner mitochondrial membrane where it constitutes about 20% of the total lipid composition. It is essential for the optimal function of numerous enzymes that are involved in mitochondrial energy metabolism (Wikipedia). Cardiolipin biosynthesis occurs mainly in the mitochondria, but there also exists an alternative synthesis route for CDP-diacylglycerol that takes place in the endoplasmic reticulum. This second route may supplement this pathway. All membrane-localized enzymes are coloured dark green in the image. First, dihydroxyacetone phosphate (or glycerone phosphate) from glycolysis is used by the cytosolic enzyme glycerol-3-phosphate dehydrogenase [NAD(+)] to synthesize sn-glycerol 3-phosphate. Second, the mitochondrial outer membrane enzyme glycerol-3-phosphate acyltransferase esterifies an acyl-group to the sn-1 position of sn-glycerol 3-phosphate to form 1-acyl-sn-glycerol 3-phosphate (lysophosphatidic acid or LPA). Third, the enzyme 1-acyl-sn-glycerol-3-phosphate acyltransferase converts LPA into phosphatidic acid (PA or 1,2-diacyl-sn-glycerol 3-phosphate) by esterifying an acyl-group to the sn-2 position of the glycerol backbone. PA is then transferred to the inner mitochondrial membrane to continue cardiolipin synthesis. Fourth, magnesium-dependent phosphatidate cytidylyltransferase catalyzes the conversion of PA into CDP-diacylglycerol. Fifth, CDP-diacylglycerol--glycerol-3-phosphate 3-phosphatidyltransferase synthesizes phosphatidylglycerophosphate (PGP). Sixth, phosphatidylglycerophosphatase and protein-tyrosine phosphatase dephosphorylates PGP to form phosphatidylglycerol (PG). Last, cardiolipin synthase catalyzes the synthesis of cardiolipin by transferring a phosphatidyl group from a second CDP-diacylglycerol to PG. It requires a divalent metal cation cofactor.

References:
PMID 3027100, PMID 3755721, PMID 3015943, PMID 1721057, PMID 16682971, PMID 16141072